One subsystem of SRR9205572.asm1 (Gibbons-Lab/2021_microbiome_course_data), a genome-scale metabolic model of an organism or community that the file does not name: 31 reactions and 13 genes.
The model file names no subsystems; reactions are grouped by the subsystem or pathway that their identifiers have in BiGG, VMH, KEGG or MetaCyc, so a group may be only a fragment of its pathway.

1. D-alanine-D-alanine dipeptidase, EC 3.4.13.22
   D-Alanyl-D-alanine + H2O → 2 D-Alanine  (cytosol)
   Genes: k141_66_93

2. L-alanyl-gamma-L-glutamate peptidase, EC 3.4.13.18
   L-alanine-L-glutamate + H2O → L-Alanine + L-Glutamate  (cytosol)
   Genes: k141_52_2 or k141_84_58

3. Murein D,D-endopeptidase (murein3px4p) (periplasm)
   H2O + Two disacharide linked murein units, tripeptide crosslinked tetrapeptide (A2pm->D-ala) (middle of chain) → Two linked disacharide tetrapeptide and tripeptide murein units (uncrosslinked, middle of chain)  (periplasm)
   Genes: k141_60_267 or k141_69_13 or k141_70_148

4. Murein lytic transglycosylase (murein4p3p) (periplasm)
   Two linked disacharide tetrapeptide and tripeptide murein units (uncrosslinked, middle of chain) → N-Acetyl-D-glucosamine(anhydrous)N-Acetylmuramyl-tripeptide + N-Acetyl-D-glucosamine(anhydrous)N-Acetylmuramyl-tetrapeptide  (periplasm)
   Genes: k141_119_33 or k141_70_151

5. N-Acetyl-D-glucosamine(anhydrous)N-Acetylmuramyl-tripeptide amidase (periplasm)
   N-Acetyl-D-glucosamine(anhydrous)N-Acetylmuramyl-tripeptide + H2O → L-alanine-D-glutamate-meso-2,6-diaminoheptanedioate + N-Acetyl-D-glucosamine(anhydrous)N-Acetylmuramic acid  (periplasm)
   Genes: k141_101_99

6. GlcNAc-anhMurNAc transport in via proton symport (periplasm)
   N-Acetyl-D-glucosamine(anhydrous)N-Acetylmuramic acid [periplasm] + H+ [periplasm] → N-Acetyl-D-glucosamine(anhydrous)N-Acetylmuramic acid [cytosol] + H+ [cytosol]
   Genes: k141_66_39

7. N-Acetyl-D-glucosamine(anhydrous)N-Acetylmuramyl beta -1,4-N-acetylglucosaminidase
   N-Acetyl-D-glucosamine(anhydrous)N-Acetylmuramic acid + H2O → N-Acetyl-D-glucosamine + 1,6-anhydrous-N-Acetylmuramate  (cytosol)

8. N-acetylglucosamine kinase, EC 2.7.1.59
   N-Acetyl-D-glucosamine + ATP → N-Acetyl-D-glucosamine 6-phosphate + ADP + H+  (cytosol)

9. 1,6-anhydrous-N-Acetylmuramate kinase
   1,6-anhydrous-N-Acetylmuramate + ATP + H2O → N-acetylmuramate 6-phosphate + ADP + H+  (cytosol)

10. GlcNAc-anhMurNAc tripeptide transport in via proton symport (periplasm)
   N-Acetyl-D-glucosamine(anhydrous)N-Acetylmuramyl-tripeptide [periplasm] + H+ [periplasm] → N-Acetyl-D-glucosamine(anhydrous)N-Acetylmuramyl-tripeptide [cytosol] + H+ [cytosol]
   Genes: k141_66_39

11. N-Acetyl-D-glucosamine(anhydrous)N-Acetylmuramyl-tripeptide amidase
   N-Acetyl-D-glucosamine(anhydrous)N-Acetylmuramyl-tripeptide + H2O → L-alanine-D-glutamate-meso-2,6-diaminoheptanedioate + N-Acetyl-D-glucosamine(anhydrous)N-Acetylmuramic acid  (cytosol)
   Genes: k141_101_99

12. UDP-N-acetylmuramate:L-alanyl-gamma-D-glutamyl-meso-diaminopimelate ligase
   L-alanine-D-glutamate-meso-2,6-diaminoheptanedioate + ATP + UDP-N-acetylmuramate → ADP + H+ + Phosphate + UDP-N-acetylmuramoyl-L-alanyl-D-gamma-glutamyl-meso-2,6-diaminopimelate  (cytosol)
   Genes: k141_60_21

13. N-Acetyl-D-glucosamine(anhydrous)N-Acetylmuramyl-tetrapeptide amidase (periplasm)
   N-Acetyl-D-glucosamine(anhydrous)N-Acetylmuramyl-tetrapeptide + H2O → L-alanine-D-glutamate-meso-2,6-diaminoheptanedioate-D-alanine + N-Acetyl-D-glucosamine(anhydrous)N-Acetylmuramic acid  (periplasm)
   Genes: k141_101_99

14. Tetrapeptide L,D-carboxypeptidase (periplasm)
   L-alanine-D-glutamate-meso-2,6-diaminoheptanedioate-D-alanine + H2O → L-alanine-D-glutamate-meso-2,6-diaminoheptanedioate + D-Alanine  (periplasm)
   Genes: k141_69_13

15. N-Acetyl-D-glucosamine(anhydrous)N-Acetylmuramyl-tetrapeptide L,D-carboxypeptidase (periplasmic)
   N-Acetyl-D-glucosamine(anhydrous)N-Acetylmuramyl-tetrapeptide + H2O → D-Alanine + N-Acetyl-D-glucosamine(anhydrous)N-Acetylmuramyl-tripeptide  (periplasm)
   Genes: k141_69_13

16. GlcNAc-anhMurNAc tetrapeptide transport in via proton symport (periplasm)
   N-Acetyl-D-glucosamine(anhydrous)N-Acetylmuramyl-tetrapeptide [periplasm] + H+ [periplasm] → N-Acetyl-D-glucosamine(anhydrous)N-Acetylmuramyl-tetrapeptide [cytosol] + H+ [cytosol]
   Genes: k141_66_39

17. N-Acetyl-D-glucosamine(anhydrous)N-Acetylmuramyl-tetrapeptide amidase
   N-Acetyl-D-glucosamine(anhydrous)N-Acetylmuramyl-tetrapeptide + H2O → L-alanine-D-glutamate-meso-2,6-diaminoheptanedioate-D-alanine + N-Acetyl-D-glucosamine(anhydrous)N-Acetylmuramic acid  (cytosol)
   Genes: k141_101_99

18. UDP-N-acetylmuramate:L-alanyl-gamma-D-glutamyl-meso-diaminopimelate-D-alanine ligase
   L-alanine-D-glutamate-meso-2,6-diaminoheptanedioate-D-alanine + ATP + UDP-N-acetylmuramate → ADP + H+ + Phosphate + UDP-N-acetylmuramoyl-L-alanyl-D-gamma-glutamyl-meso-2,6-diaminopimelate-D-alanine  (cytosol)
   Genes: k141_60_21

19. UDP-N-acetylmuramoyl-L-alanyl-D-gamma-glutamyl-meso-2,6-diaminopimelate-D-alanine L,D-carboxypeptidase
   H2O + UDP-N-acetylmuramoyl-L-alanyl-D-gamma-glutamyl-meso-2,6-diaminopimelate-D-alanine → D-Alanine + UDP-N-acetylmuramoyl-L-alanyl-D-gamma-glutamyl-meso-2,6-diaminopimelate  (cytosol)

20. N-Acetyl-D-glucosamine(anhydrous)N-Acetylmuramyl-tetrapeptide beta -1,4-N-acetylglucosaminidase
   N-Acetyl-D-glucosamine(anhydrous)N-Acetylmuramyl-tetrapeptide + H2O → N-Acetyl-D-glucosamine + 1,6-anhydrous-N-Acetylmuramyl-tetrapeptide  (cytosol)

21. Anhydrous-N-Acetylmuramyl-tetrapeptide amidase
   1,6-anhydrous-N-Acetylmuramyl-tetrapeptide + H2O → L-alanine-D-glutamate-meso-2,6-diaminoheptanedioate-D-alanine + 1,6-anhydrous-N-Acetylmuramate  (cytosol)
   Genes: k141_101_99

22. Anhydrous-N-Acetylmuramyl-tetrapeptide L,D-carboxypeptidase
   1,6-anhydrous-N-Acetylmuramyl-tetrapeptide + H2O → D-Alanine + 1,6-anhydrous-N-Acetylmuramyl-tripeptide  (cytosol)

23. Anhydrous-N-Acetylmuramyl-tripeptide amidase
   1,6-anhydrous-N-Acetylmuramyl-tripeptide + H2O → L-alanine-D-glutamate-meso-2,6-diaminoheptanedioate + 1,6-anhydrous-N-Acetylmuramate  (cytosol)
   Genes: k141_101_99

24. Murein D,D-endopeptidase (murein5px4p) (periplasm)
   H2O + Two disacharide linked murein units, pentapeptide crosslinked tetrapeptide (A2pm->D-ala) (middle of chain) → Two linked disacharide pentapeptide and tetrapeptide murein units (uncrosslinked, middle of chain)  (periplasm)
   Genes: k141_60_267 or k141_69_13 or k141_70_148

25. Murein D,D-endopeptidase (murein4px4px4p) (periplasm)
   H2O + Three disacharide linked murein units (tetrapeptide crosslinked tetrapeptide (A2pm->D-ala) & tetrapeptide corsslinked tetrapeptide (A2pm->D-ala)) (middle of chain) → Three disacharide linked murein units (tetrapeptide crosslinked tetrapeptide (A2pm->D-ala), one uncrosslinked tetrapaptide) (middle of chain)  (periplasm)
   Genes: k141_60_267 or k141_69_13 or k141_70_148

26. Murein lytic transglycosylase (murein4px4p4p) (periplasm)
   Three disacharide linked murein units (tetrapeptide crosslinked tetrapeptide (A2pm->D-ala), one uncrosslinked tetrapaptide) (middle of chain) → N-Acetyl-D-glucosamine(anhydrous)N-Acetylmuramyl-tetrapeptide + Two disacharide linked murein units, tetrapeptide corsslinked tetrapeptide (A2pm->D-ala) (middle of chain)  (periplasm)
   Genes: k141_119_33 or k141_70_151

27. Murein D,D-endopeptidase (murein4px4p) (periplasm)
   H2O + Two disacharide linked murein units, tetrapeptide corsslinked tetrapeptide (A2pm->D-ala) (middle of chain) → Two linked disacharide tetrapeptide murein units (uncrosslinked, middle of chain)  (periplasm)
   Genes: k141_60_267 or k141_69_13 or k141_70_148

28. Murein lytic transglycosylase (murein4p4p) (periplasm)
   Two linked disacharide tetrapeptide murein units (uncrosslinked, middle of chain) → 2 N-Acetyl-D-glucosamine(anhydrous)N-Acetylmuramyl-tetrapeptide  (periplasm)
   Genes: k141_119_33 or k141_70_151

29. Murein L,D-endopeptidase (murein3px3p) (periplasm)
   H2O + Two disacharide linked murein units, tripeptide crosslinked tripeptide (A2pm->A2pm) (middle of chain) → Two linked disacharide tripeptide murein units (uncrosslinked, middle of chain)  (periplasm)
   Genes: k141_109_16 or k141_66_180 or k141_70_148

30. Murein lytic transglycosylase (murein3p3p) (periplasm)
   Two linked disacharide tripeptide murein units (uncrosslinked, middle of chain) → 2 N-Acetyl-D-glucosamine(anhydrous)N-Acetylmuramyl-tripeptide  (periplasm)
   Genes: k141_119_33 or k141_70_151

31. Murein L,D-endopeptidase (murein5px3p) (periplasm)
   H2O + Two disacharide linked murein units, pentapeptide corsslinked tripeptide (A2pm->A2pm) (middle of chain) → Two linked disacharide pentapeptide and tripeptide murein units (uncrosslinked, middle of chain)  (periplasm)
   Genes: k141_109_16 or k141_66_180 or k141_70_148

Subsystem: Murein Recycling